AGORA2 Haemophilus parainfluenzae ATCC 33392: Xenobiotics metabolism
Organism: Haemophilus parainfluenzae ATCC 33392
14 reactions and 16 genes.
Reactions are grouped by the subsystem they have in other AGORA2 strains.

1. 2-carboxybenzaldehyde dehydrogenase (CBZALDDH)
   H2O + NAD+ + o-Formylbenzoic acid <=> 2 H+ + NADH + Phthalate  (cytoplasm)
   Genes: I6H57_RS03815 or HMPREF9953_RS07355 or asd or HMPREF9953_RS07925

2. Acetyl-CoA:chloramphenicol O3-acetyltransferase (CHLAT)
   Acetyl-CoA + Chloramphenicol <=> Chloramphenicol 3-acetate + CoA  (cytoplasm)
   Genes: metX or HMPREF9953_RS02220

3. Dichloromethane chloride-lyase (chloride-hydrolysing) (DCMTHCL)
   Dichloromethane + H2O <=> 2 Hydrochloric Acid + formaldehyde  (cytoplasm)
   Genes: I6H57_RS08650 or HMPREF9953_RS01965 or HMPREF9953_RS06885

4. formaldehyde:NAD+ oxidoreductase (mycothiol-formylating) (FALDOR)
   formaldehyde + Mycothiol + NAD+ <=> H+ + NADH + S-Formylmycothiol  (cytoplasm)
   Genes: HMPREF9953_RS07925 or asd or HMPREF9953_RS07355 or I6H57_RS03815

5. 5-deoxy-5-fluorocytidine aminohydrolase (DOFCAH)
   5-Deoxy-5-fluorocytidine + H2O + H+ <=> 5-Deoxy-5-fluorouridine + Ammonium  (cytoplasm)
   Genes: HMPREF9953_RS04390

6. 5-fluorouridine monophosphate:diphosphate phospho-alpha-D-ribosyl-transferase (FUMNPRT)
   5-Fluorouracil + H+ + 5-Phospho-alpha-D-ribose 1-diphosphate <=> 5-Fluorouridine monophosphate + Diphosphate  (cytoplasm)
   Genes: purF or HMPREF9953_RS08510

7. 4-Hydroxymethylsalicylaldehyde: NAD+ Oxidoreductase (HMSALDOR)
   2-Hydroxy-4-hydroxymethyl-benzaldehyde + H2O + NAD+ <=> 4-Hydroxymethylsalicylate + 2 H+ + NADH  (cytoplasm)
   Genes: I6H57_RS03815 or HMPREF9953_RS07925 or asd or HMPREF9953_RS07355

8. 1-Hydroxy-2-naphthaldehyde: NAD+ Oxidoreductase (HNALDOR)
   1-Hydroxy-2-naphthaldehyde + H2O + NAD+ <=> 1-Hydroxy-2-naphthoate + 2 H+ + NADH  (cytoplasm)
   Genes: I6H57_RS03815 or HMPREF9953_RS07925 or asd or HMPREF9953_RS07355

9. ATP:5-methyldeoxycytidine-5-phosphate phosphotransferase (MDOCPPT)
   ATP + Deoxy-5-methylcytidylate <=> 5-Methyldeoxycytidine diphosphate + ADP  (cytoplasm)
   Genes: pyrH

10. 3-Methylsalicylaldehyde: NAD+ Oxidoreductase (MSALDOR)
   H2O + 2-Hydroxy-3-methylbenzaldehyde + NAD+ <=> 3-Methylsalicylate + 2 H+ + NADH  (cytoplasm)
   Genes: asd or HMPREF9953_RS07355 or HMPREF9953_RS07925 or I6H57_RS03815

11. 1-Naphthaldehyde: NAD+ Oxidoreductase (NPTHALDOR)
   1-Naphthaldehyde + H2O + NAD+ <=> alpha-Naphthoic acid + 2 H+ + NADH  (cytoplasm)
   Genes: I6H57_RS03815 or HMPREF9953_RS07925 or asd or HMPREF9953_RS07355

12. 2-Naphthaldehyde: NAD+ Oxidoreductase (NPTHLTOR)
   2-Naphthaldehyde + H2O + NAD+ <=> beta-Naphthoic acid + 2 H+ + NADH  (cytoplasm)
   Genes: I6H57_RS03815 or HMPREF9953_RS07925 or asd or HMPREF9953_RS07355

13. 6-thioinosine 5-monophosphate:NAD+ oxidoreductase (TIMNPOR)
   6-Thioinosine 5-monophosphate + H2O + NAD+ <=> 6-Thioxanthine 5-monophosphate + H+ + NADH  (cytoplasm)
   Genes: guaB

14. ATP:viomycin O-phosphotransferase (VMCNPT)
   ATP + Viomycin <=> ADP + H+ + O-Phosphoviomycin  (cytoplasm)
   Genes: I6H57_RS00335 or HMPREF9953_RS06020

Genes: I6H57_RS03815, HMPREF9953_RS07355, asd, HMPREF9953_RS07925, metX, HMPREF9953_RS02220, I6H57_RS08650, HMPREF9953_RS01965, HMPREF9953_RS06885, HMPREF9953_RS04390, purF, HMPREF9953_RS08510, pyrH, guaB, I6H57_RS00335, HMPREF9953_RS06020